One subsystem of KBase model GCF_001586215.1, a genome-scale metabolic model of Corynebacterium simulans: 7 reactions and 5 genes.
The model file names no subsystems; reactions are grouped by the subsystem or pathway that their identifiers have in BiGG, VMH, KEGG or MetaCyc, so a group may be only a fragment of its pathway.

1. Undecaprenyl-diphosphate phosphohydrolase, EC 3.6.1.27
   H2O + Bactoprenyl diphosphate -> Phosphate + 2 H+ + Undecaprenylphosphate  (cytosol)
   Genes: WM42_RS00480
   KEGG R05627

2. UDPMurAc(oyl-L-Ala-D-gamma-Glu-L-Lys-D-Ala-D-Ala):undecaprenyl-phosphate phospho-N-acetylmuramoyl-pentapeptide-transferase, EC 2.7.8.13
   Undecaprenylphosphate + UDPMurAc(oyl-L-Ala-D-gamma-Glu-L-Lys-D-Ala-D-Ala) <-> UMP + MurAc(oyl-L-Ala-D-gamma-Glu-L-Lys-D-Ala-D-Ala)-diphospho- undecaprenol  (cytosol)
   Genes: WM42_RS11060
   KEGG R05629

3. UDP-N-acetylmuramoyl-L-alanyl-gamma-D-glutamyl-meso-2,6-diaminopimeloyl-D-alanyl-D-alanine:undecaprenyl-phosphate phospho-N-acetylmuramoyl-pentapeptide-transferase, EC 2.7.8.13
   Undecaprenylphosphate + UDP-N-acetylmuramoyl-L-alanyl-D-glutamyl-6-carboxy-L-lysyl-D-alanyl- D-alanine <-> UMP + Undecaprenyl-diphospho-N-acetylmuramoyl-L-alanyl-D-glutamyl-meso-2-6-diaminopimeloyl-D-alanyl-D-alanine  (cytosol)
   Genes: WM42_RS11060
   KEGG R05630

4. UDP-N-acetyl-D-glucosamine:undecaprenyl-diphospho-N-acetylmuramoyl-L-alanyl-gamma-D-glutamyl-meso-2,6-diaminopimeloyl-D-alanyl-D-alanine 4-beta-N-acetylglucosaminlytransferase, EC 2.4.1.227
   UDP-N-acetylglucosamine + Undecaprenyl-diphospho-N-acetylmuramoyl-L-alanyl-D-glutamyl-meso-2-6-diaminopimeloyl-D-alanyl-D-alanine <-> UDP + Undecaprenyl-diphospho-N-acetylmuramoyl--N-acetylglucosamine-L-ala-D-glu-meso-2-6-diaminopimeloyl-D-ala-D-ala  (cytosol)
   Genes: WM42_RS11075
   KEGG R05032

5. Undecaprenyl-diphospho-N-acetylmuramoyl-(N-acetylglucosamine)-, EC 6.3.1.2
   ATP + NH3 + Undecaprenyl-diphospho-N-acetylmuramoyl--N-acetylglucosamine-L-ala-D-glu-meso-2-6-diaminopimeloyl-D-ala-D-ala -> ADP + Phosphate + H+ + Undecaprenyl-diphospho-N-acetylmuramoyl-(N-acetylglucosamine)-L-alanyl-D-glutaminyl-meso-2,6-diaminopimeloyl-D-alanyl-D-alanine  (cytosol)
   Genes: WM42_RS10835 and WM42_RS10780

6. UDP-N-acetyl-D-glucosamine:N-acetyl-alpha-D-muramyl(oyl-L-Ala-gamma-D-Glu-L-Lys-D-Ala-D-Ala)-diphosphoundecaprenol 4-beta-N-acetylglucosaminlytransferase, EC 2.4.1.227
   UDP-N-acetylglucosamine + MurAc(oyl-L-Ala-D-gamma-Glu-L-Lys-D-Ala-D-Ala)-diphospho- undecaprenol <-> UDP + Undecaprenyl-diphospho-N-acetylmuramoyl-(N-acetylglucosamine)-L-alanyl-gamma-D-glutamyl-L-lysyl-D-alanyl-D-alanine  (cytosol)
   Genes: WM42_RS11075
   KEGG R05662

7. Undecaprenyl-diphospho-N-acetylmuramoyl-(N-acetylglucosamine)-L-alanyl-gamma-D-glutamyl-L-lysyl-D-alanyl-D-alanine:ammonia ligase (ADP-forming), EC 6.3.5.-
   ATP + NH3 + Undecaprenyl-diphospho-N-acetylmuramoyl-(N-acetylglucosamine)-L-alanyl-gamma-D-glutamyl-L-lysyl-D-alanyl-D-alanine -> ADP + Phosphate + H+ + Undecaprenyl-diphospho-N-acetylmuramoyl-(N-acetylglucosamine)-L-alanyl-D-isoglutaminyl-L-lysyl-D-alanyl-D-alanine  (cytosol)
   Genes: WM42_RS10835 and WM42_RS10780
   KEGG R05030

Genes: WM42_RS11075, WM42_RS11060, WM42_RS10835, WM42_RS10780, WM42_RS00480

Subsystem: Peptidoglycan biosynthesis